Xenobiotic tolerance in an organism or community that the file does not name
Subsystem of SRR9220657.asm1 (Gibbons-Lab/2021_microbiome_course_data), a genome-scale metabolic model of an organism or community that the file does not name. It holds 11 reactions and 6 genes.
The model file names no subsystems; reactions are grouped by the subsystem or pathway that their identifiers have in BiGG, VMH, KEGG or MetaCyc, so a group may be only a fragment of its pathway.

1. TNT nitroreductase 4 Hydroxylamino 2 6 dinitrotoluene (TNTR1)
   H+ + 2 NADPH + 2 4 6 Trinitrotoluene => 4 Hydroxylamino 2 6 dinitrotoluene + H2O + 2 NADP+  (cytosol)
   Genes: k141_183_40 or k141_189_52 or k141_56_194

2. 2 4 6 dinitrotoluene meisenheimer dihydrideTNT derived hydroxylamines condensation (TNTHAC1)
   4 Hydroxylamino 2 6 dinitrotoluene + 2 4 6 trinitrotoluene Meisenheimer dihydride complex => N N bis 3 5 dinitrotolyl amine + H2O + Nitrite  (cytosol)
   Genes: none (spontaneous)

3. N N bis 3 5 dinitrotolyl  amine extrusion pump (DNTAep)
   N N bis 3 5 dinitrotolyl amine [cytosol] + H+ [periplasm] => N N bis 3 5 dinitrotolyl amine [extracellular space] + H+ [cytosol]
   Genes: k141_100_242 and k141_43_6

4. TNT nitroreductase 4 Hydroxylamino 2 6 dinitrotoluene (TNTR1x)
   H+ + 2 NADH + 2 4 6 Trinitrotoluene => 4 Hydroxylamino 2 6 dinitrotoluene + H2O + 2 NAD+  (cytosol)
   Genes: k141_156_6 or k141_183_40

5. TNT nitroreductase 2 Hydroxylamino 4 6 dinitrotoluene (TNTR2)
   H+ + 2 NADPH + 2 4 6 Trinitrotoluene => 2 Hydroxylamino 4 6 dinitrotoluene + H2O + 2 NADP+  (cytosol)
   Genes: k141_183_40 or k141_56_194

6. 2 4 6 dinitrotoluene meisenheimer dihydrideTNT derived hydroxylamines condensation (TNTHAC2)
   2 Hydroxylamino 4 6 dinitrotoluene + 2 4 6 trinitrotoluene Meisenheimer dihydride complex => N 2 methyl 3 5 dinitrophenyl 4 methyl 3 5 dinitroaniline + H2O + Nitrite  (cytosol)
   Genes: none (spontaneous)

7. N  2 methyl 3 5 dinitrophenyl  4 methyl 3 5 dinitroaniline extrusion pump (MDNTHAep)
   N 2 methyl 3 5 dinitrophenyl 4 methyl 3 5 dinitroaniline [cytosol] + H+ [periplasm] => N 2 methyl 3 5 dinitrophenyl 4 methyl 3 5 dinitroaniline [extracellular space] + H+ [cytosol]
   Genes: k141_100_242 and k141_43_6

8. TNT nitroreductase 2 Hydroxylamino 4 6 dinitrotoluene (TNTR2x)
   H+ + 2 NADH + 2 4 6 Trinitrotoluene => 2 Hydroxylamino 4 6 dinitrotoluene + H2O + 2 NAD+  (cytosol)
   Genes: k141_183_40

9. TNT nitroreductase Meisenheimer monohydride complex forming (TNTR3)
   H+ + NADPH + 2 2 4 6 Trinitrotoluene => NADP+ + 2 2 4 6 Trinitrotoluene Meisenheimer monohydride complex  (cytosol)
   Genes: k141_183_40

10. TNT nitroreductase Meisenheimer dihydride complex forming (TNTR4)
   H+ + NADPH + 2 2 4 6 Trinitrotoluene Meisenheimer monohydride complex => NADP+ + 2 2 4 6 trinitrotoluene Meisenheimer dihydride complex  (cytosol)
   Genes: k141_183_40

11. 2 4 6 trinitrotoluene extrusion pump (TNTep)
   H+ [periplasm] + 2 4 6 Trinitrotoluene [cytosol] => H+ [cytosol] + 2 4 6 Trinitrotoluene [extracellular space]
   Genes: k141_100_242 and k141_43_6